One subsystem of Pseudomonas_fluorescens_SBW25_SEED_model (auz107/DS_Lab), a genome-scale metabolic model of Pseudomonas fluorescens: 7 reactions and 12 genes.
The model file names no subsystems; reactions are grouped by the subsystem or pathway that their identifiers have in BiGG, VMH, KEGG or MetaCyc, so a group may be only a fragment of its pathway.

reaction | equation | compartment | EC | gene rule | PMID
dTTP:alpha-D-glucose-1-phosphate thymidylyltransferase | TTP + Glucose-1-phosphate <-> dTDPglucose + PPi | cytosol_0 | 2.7.7.33 | kb|g.392.peg.5445 or kb|g.392.peg.4863 | -
dTDPglucose 4,6-hydro-lyase | dTDPglucose -> dTDP-4-oxo-6-deoxy-D-glucose + H2O | cytosol_0 | 4.2.1.46 | kb|g.392.peg.4143 | -
dTDP-4-dehydro-6-deoxy-D-glucose 3,5-epimerase | dTDP-4-oxo-6-deoxy-D-glucose <-> dTDP-4-oxo-L-rhamnose | cytosol_0 | 5.1.3.13 | kb|g.392.peg.4898 | -
dTDP-6-deoxy-L-mannose:NADP+ 4-oxidoreductase | NADP + dTDP-rhamnose <-> dTDP-4-oxo-L-rhamnose + H+ + NADPH | cytosol_0 | 1.1.1.133 | kb|g.392.peg.5429 | -
1D-myo-Inositol 3-phosphate phosphahydrolase | Inositol 3-phosphate + H2O -> L-Inositol + H+ + Phosphate | cytosol_0 | 3.1.3.25 | kb|g.392.peg.4693 | -
myo-Inositol:NAD+ 2-oxidoreductase | L-Inositol + NAD <-> H+ + 2-Inosose + NADH | cytosol_0 | 1.1.1.18 | kb|g.392.peg.1667 or kb|g.392.peg.2186 or kb|g.392.peg.1767 or kb|g.392.peg.2803 or kb|g.392.peg.1820 | -
ATP:D-glucose 6-phosphotransferase | D-Glucose + ATP <-> D-glucose-6-phosphate + ADP | cytosol_0 | 2.7.1.1 | kb|g.392.peg.4226 | -

Subsystem: Streptomycin biosynthesis